# Butanoate metabolism - Bacillus subtilis subsp. subtilis BAB-1
KEGG pathway bsy00650
Organism: Bacillus subtilis subsp. subtilis BAB-1 (Prokaryotes > Bacteria > Bacilli > Bacillus)
Projected from a reference pathway through KEGG orthologs, so not all of it need apply to this organism.
Class: Metabolism > Carbohydrate metabolism

[GABA (gamma-Aminobutyrate) shunt (module M00027, partly present)]
1) L-Glutamate => 4-Aminobutanoate. Reaction R00261. No gene is listed for this step.
2) 4-Aminobutanoate <=> Succinate semialdehyde. 4-Aminobutanoate + 2-Oxoglutarate <=> Succinate semialdehyde + L-Glutamate (R01648, EC 2.6.1.19). Catalysed by 4-aminobutyrate aminotransferase / (S)-3-amino-2-methylpropionate transaminase / 5-aminovalerate transaminase: I653_01980.
3) Succinate semialdehyde => Succinate. Succinate semialdehyde + NAD+ + H2O <=> Succinate + NADH + H+ (R00713, EC 1.2.1.16). Catalysed by succinate-semialdehyde dehydrogenase / glutarate-semialdehyde dehydrogenase: I653_01985. Alternatively: Succinate semialdehyde + NADP+ + H2O <=> Succinate + NADPH + H+ (R00714, EC 1.2.1.16, 1.2.1.79). Catalysed by succinate-semialdehyde dehydrogenase / glutarate-semialdehyde dehydrogenase: I653_01985.

[Ketone body biosynthesis, acetyl-CoA => acetoacetate/3-hydroxybutyrate/acetone (module M00088, partly present)]
1) Acetyl-CoA <=> Acetoacetyl-CoA. 2 Acetyl-CoA <=> CoA + Acetoacetyl-CoA (R00238, EC 2.3.1.9). Catalysed by acetyl-CoA C-acetyltransferase: I653_11595, I653_05235.
2) Acetoacetyl-CoA + Acetyl-CoA => (S)-3-Hydroxy-3-methylglutaryl-CoA. Reaction R01978. No gene is listed for this step.
3) (S)-3-Hydroxy-3-methylglutaryl-CoA => Acetoacetate + Acetyl-CoA. (S)-3-Hydroxy-3-methylglutaryl-CoA <=> Acetyl-CoA + Acetoacetate (R01360, EC 4.1.3.4). Catalysed by hydroxymethylglutaryl-CoA lyase: I653_09470.
4) Acetoacetate <=> (R)-3-Hydroxybutanoate. (R)-3-Hydroxybutanoate + NAD+ <=> Acetoacetate + NADH + H+ (R01361, EC 1.1.1.30). Catalysed by 3-hydroxybutyrate dehydrogenase: I653_19135.
5) From the product of step 3: Acetoacetate => Acetone. Reaction R01366. No gene is listed for this step.

[Further reactions]
* Acetoacetate <=> Acetoacetyl-CoA. Succinyl-CoA + Acetoacetate <=> Succinate + Acetoacetyl-CoA (R00410, EC 2.8.3.5). Catalysed by 3-oxoacid CoA-transferase subunit A: I653_19145; 3-oxoacid CoA-transferase subunit B: I653_19140.
* Acetoacetyl-CoA <=> Acetoacetate. Acetoacetyl-CoA + Acetate <=> Acetoacetate + Acetyl-CoA (R01359, EC 2.8.3.8). Catalysed by acetate CoA/acetoacetate CoA-transferase alpha subunit: I653_10235; acetate CoA/acetoacetate CoA-transferase beta subunit: I653_10230.
* Succinate <=> Fumarate. Quinone + Succinate <=> Hydroquinone + Fumarate (R02164, EC 1.3.5.1). Catalysed by succinate dehydrogenase flavoprotein subunit: sdhA (I653_13570); succinate dehydrogenase iron-sulfur subunit: sdhB (I653_13565); succinate dehydrogenase cytochrome b subunit: I653_13575.
* (R)-Malate <=> Pyruvate. (R)-Malate + NAD+ <=> Pyruvate + CO2 + NADH + H+ (R00215, EC 1.1.1.83). Catalysed by tartrate dehydrogenase/decarboxylase / D-malate dehydrogenase: I653_02040.
* Pyruvate => (S)-2-Acetolactate. (S)-2-Acetolactate + CO2 <=> 2 Pyruvate (R00226, EC 2.2.1.6). Catalysed by acetolactate synthase I/II/III large subunit: I653_13505, I653_17580; acetolactate synthase I/III small subunit: ilvH (I653_13500).
* (S)-2-Acetolactate => (R)-Acetoin. (S)-2-Acetolactate <=> (R)-Acetoin + CO2 (R02948, EC 4.1.1.5). Catalysed by acetolactate decarboxylase: I653_17575.
* (R)-Acetoin <=> (R,R)-Butane-2,3-diol. (R,R)-Butane-2,3-diol + NAD+ <=> (R)-Acetoin + NADH + H+ (R02946, EC 1.1.1.4). Catalysed by (R,R)-butanediol dehydrogenase / meso-butanediol dehydrogenase / diacetyl reductase: I653_03095.
* Diacetyl => (R)-Acetoin. (R)-Acetoin + NAD+ <=> Diacetyl + NADH + H+ (R02855, EC 1.1.1.303). Catalysed by (R,R)-butanediol dehydrogenase / meso-butanediol dehydrogenase / diacetyl reductase: I653_03095.
* Diacetyl => (S)-Acetoin. Diacetyl + NADH + H+ <=> (S)-Acetoin + NAD+ (R09078, EC 1.1.1.304). Catalysed by meso-butanediol dehydrogenase / (S,S)-butanediol dehydrogenase / diacetyl reductase: I653_19580.
* (S)-Acetoin <=> (S,S)-Butane-2,3-diol. (S,S)-Butane-2,3-diol + NAD+ <=> (S)-Acetoin + NADH + H+ (R03707, EC 1.1.1.76). Catalysed by meso-butanediol dehydrogenase / (S,S)-butanediol dehydrogenase / diacetyl reductase: I653_19580.
* Butanoyl-CoA <=> Butanoylphosphate. Butanoyl-CoA + Orthophosphate <=> CoA + Butanoylphosphate (R01174, EC 2.3.1.19). Catalysed by phosphate butyryltransferase: I653_11555.
* Butanoyl-CoA => Crotonoyl-CoA. Butanoyl-CoA + FAD <=> FADH2 + Crotonoyl-CoA (R01175, EC 1.3.8.1). Catalysed by butyryl-CoA dehydrogenase: I653_18190.
* Butanoyl-CoA <=> Butanoic acid. Butanoyl-CoA + Acetate <=> Butanoic acid + Acetyl-CoA (R01179, EC 2.8.3.8). Catalysed by acetate CoA/acetoacetate CoA-transferase alpha subunit: I653_10235; acetate CoA/acetoacetate CoA-transferase beta subunit: I653_10230.
* Butanoic acid <=> Butanoylphosphate. ATP + Butanoic acid <=> ADP + Butanoylphosphate (R01688, EC 2.7.2.7). Catalysed by butyrate kinase: I653_11545.
* Crotonoyl-CoA <=> (S)-3-Hydroxybutanoyl-CoA. (S)-3-Hydroxybutanoyl-CoA <=> Crotonoyl-CoA + H2O (R03026, EC 4.2.1.150). Catalysed by short-chain-enoyl-CoA hydratase: I653_09465.
* (S)-3-Hydroxybutanoyl-CoA <=> Acetoacetyl-CoA. (S)-3-Hydroxybutanoyl-CoA + NAD+ <=> Acetoacetyl-CoA + NADH + H+ (R01975, EC 1.1.1.35). Catalysed by 3-hydroxyacyl-CoA dehydrogenase: I653_15860.
* (S)-3-Hydroxybutanoyl-CoA <=> Acetoacetyl-CoA. (S)-3-Hydroxybutanoyl-CoA + NADP+ <=> Acetoacetyl-CoA + NADPH + H+ (R01976, EC 1.1.1.157). Catalysed by 3-hydroxybutyryl-CoA dehydrogenase: I653_11590.
* meso-2,3-Butanediol <=> (S)-Acetoin. meso-2,3-Butanediol + NAD+ <=> (S)-Acetoin + NADH + H+ (R10504, EC 1.1.1.-). Catalysed by (R,R)-butanediol dehydrogenase / meso-butanediol dehydrogenase / diacetyl reductase: I653_03095.
* meso-2,3-Butanediol <=> (R)-Acetoin. meso-2,3-Butanediol + NAD+ <=> (R)-Acetoin + NADH + H+ (R10505, EC 1.1.1.-). Catalysed by meso-butanediol dehydrogenase / (S,S)-butanediol dehydrogenase / diacetyl reductase: I653_19580.

[Compounds on the reference map, across all species]
Pyruvate; Acetyl-CoA; L-Glutamate; 2-Oxoglutarate; Succinate; Succinyl-CoA; Fumarate; Methanol; Butanoyl-CoA; Acetoacetate; Acetone; Succinate semialdehyde; Butanoic acid; Acetoacetyl-CoA; 4-Aminobutanoate; (S)-3-Hydroxy-3-methylglutaryl-CoA; (R)-Malate; Diacetyl; (R)-Acetoin; Crotonoyl-CoA; 4-Hydroxybutanoic acid; (R)-3-Hydroxybutanoate; (S)-3-Hydroxybutanoyl-CoA; Maleic acid; Butanal; (S)-Acetoin; Propan-2-ol; Vinylacetyl-CoA; Glutaconyl-1-CoA; Butanoylphosphate; 2-Hydroxyglutarate; (R,R)-Butane-2,3-diol; (S,S)-Butane-2,3-diol; 2-Hydroxyglutaryl-CoA; (R)-3-Hydroxybutanoyl-CoA; (R)-3-((R)-3-Hydroxybutanoyloxy)butanoate; (S)-2-Acetolactate; 1-Butanol; Poly-beta-hydroxybutyrate; 3-Butynoate; 3-Butyn-1-al; 3-Butyn-1-ol; 4-Hydroxybutyryl-CoA; Methyl acetate; meso-2,3-Butanediol; Propane; Butane

[Related pathways]
* Glycolysis / Gluconeogenesis; Citrate cycle (TCA cycle); Alanine, aspartate and glutamate metabolism; Arginine and proline metabolism; Pyruvate metabolism; Vitamin B6 metabolism
